Glycolysis / Gluconeogenesis in Thermotoga maritima MSB8
Subsystem of KBase model GCF_000008545.1, a genome-scale metabolic model of Thermotoga maritima MSB8. It holds 15 reactions and 14 genes.
The model file names no subsystems; reactions are grouped by the subsystem or pathway that their identifiers have in BiGG, VMH, KEGG or MetaCyc, so a group may be only a fragment of its pathway.

reaction | equation | compartment | EC | gene rule | PMID
rxn03482_c0: Salicin 6-phosphate glucohydrolase | H2O + Salicin-6P => beta-D-Glucose 6-phosphate + Saligenin | cytosol | 3.2.1.86 | TM1281 | -
rxn02380_c0: beta-D-Glucose 6-phosphate ketol-isomerase | beta-D-Glucose 6-phosphate <=> D-fructose-6-phosphate | cytosol | 5.3.1.9 | TM1385 | -
rxn01169_c0: ATP:beta-D-glucose 6-phosphotransferase | ATP + beta-D-Glucose <=> ADP + H+ + beta-D-Glucose 6-phosphate | cytosol | 2.7.1.1, 2.7.1.2 | TM1469 | -
rxn01977_c0: alpha-D-Glucose 6-phosphate ketol-isomerase | D-glucose-6-phosphate <=> beta-D-Glucose 6-phosphate | cytosol | 5.1.3.15, 5.3.1.9 | TM1385 | -
rxn00781_c0: D-Glyceraldehyde-3-phosphate:NAD+ oxidoreductase(phosphorylating) | NAD + Phosphate + Glyceraldehyde3-phosphate <=> NADH + H+ + 1,3-Bisphospho-D-glycerate | cytosol | 1.2.1.12, 1.2.1.59 | TM0688 | -
rxn01100_c0: ATP:3-phospho-D-glycerate 1-phosphotransferase | ATP + 3-Phosphoglycerate <=> ADP + 1,3-Bisphospho-D-glycerate | cytosol | 2.7.2.3 | TM0689 | -
rxn01103_c0: 3-Phospho-D-glyceroyl phosphate phosphohydrolase | H2O + 1,3-Bisphospho-D-glycerate => Phosphate + H+ + 3-Phosphoglycerate | cytosol | 3.6.1.7 | TM1564 | -
rxn01106_c0: 2-Phospho-D-glycerate 2,3-phosphomutase | 2-Phospho-D-glycerate <=> 3-Phosphoglycerate | cytosol | 5.4.2.1, 5.4.2.11, 5.4.2.12 | TM1374 or TM1774 | -
rxn00499_c0: (S)-Lactate:NAD+ oxidoreductase | NAD + L-Lactate <=> NADH + Pyruvate + H+ | cytosol | 1.1.1.27 | TM1867 | -
rxn00148_c0: ATP:pyruvate 2-O-phosphotransferase | ATP + Pyruvate <=> ADP + Phosphoenolpyruvate + H+ | cytosol | 2.7.1.40 | TM0208 | -
rxn00459_c0: 2-phospho-D-glycerate hydro-lyase (phosphoenolpyruvate-forming) | 2-Phospho-D-glycerate <=> H2O + Phosphoenolpyruvate | cytosol | 4.2.1.11 | TM0877 | -
rxn00011_c0: pyruvate:thiamin diphosphate acetaldehydetransferase (decarboxylating) | Pyruvate + TPP + H+ => CO2 + 2-Hydroxyethyl-ThPP | cytosol | 1.2.4.1, 2.2.1.6, 4.1.1.1 | TM0549 and TM0548 | -
rxn08615_c0: glycogen synthase (ADPGlc) | ADPglucose + glycogen(n-1) <=> ADP + Glycogen | cytosol | 2.4.1.21 | TM0895 | -
rxn03481_c0: Arbutin 6-phosphate glucohydrolase | H2O + Arbutin-6P => Quinol + beta-D-Glucose 6-phosphate | cytosol | 3.2.1.86 | TM1281 | -
rxn00704_c0: alpha-D-Glucose 1-phosphate 1,6-phosphomutase | D-glucose-6-phosphate => Glucose-1-phosphate | cytosol | 5.4.2.2, 5.4.2.5 | - | -